One subsystem of AGORA2 Actinobacillus pleuropneumoniae S8, a genome-scale metabolic model of Actinobacillus pleuropneumoniae S8, version 2.01: 140 reactions and 42 genes (part 2 of 2).

- 1-anteisoheptadecanoyl-sn-glycerol 3-phosphate (14-methyl-hexadecanoyl, anteiso-C17) + fa12coa,Anteiso-C17:0 CoA Anteisoheptadecanoyl-CoA => CoA + 1,2-dianteisoheptadecanoyl-sn-glycerol 3-phosphate (14-methyl-hexadecanoyl, anteiso-C17) in the cytosol. anteisoheptadecanoyl-1-acylglycerol-3-phosphate O-acyltransferase (EC 2.3.1.51), encoded by WP_005608765.1 or B838_RS0110755. MetaNetX MNXR28671.
- CTP + H+ + 1,2-dianteisoheptadecanoyl-sn-glycerol 3-phosphate (14-methyl-hexadecanoyl, anteiso-C17) => CDP-1,2-dianteisoheptadecanoylglycerol (14-methyl-hexadecanoyl, anteiso-C17) + Diphosphate in the cytosol. anteisoheptadecanoyl-phosphatidate cytidylyltransferase (EC 2.7.7.41), encoded by B838_RS0103235 or DRF63_RS02210 [WP_005596459.1]. MetaNetX MNXR80502.
- CDP-1,2-dianteisoheptadecanoylglycerol (14-methyl-hexadecanoyl, anteiso-C17) + Glycerol 3-phosphate => CMP + H+ + Phosphatidylglycerophosphate (14-methyl-hexadecanoyl, anteiso-C17) in the cytosol. anteisoheptadecanoyl-CDPdiacylglycerolsn-glycerol-3-phosphate 3-phosphatidyltransferase (EC 2.7.8.5), encoded by B838_RS0105210 or WP_005619923.1. MetaNetX MNXR28717.
- H2O + Phosphatidylglycerophosphate (14-methyl-hexadecanoyl, anteiso-C17) => Phosphatidylglycerol (14-methyl-hexadecanoyl, anteiso-C17) + phosphate in the cytosol. anteisoheptadecanoyl-Phosphatidylglycerophosphate phosphohydrolase (EC 3.1.3.27), encoded by (B838_RS0103640 or DRF63_RS01050 [WP_005595983.1]) or B838_RS0103215. MetaNetX MNXR28723.
- CDP-1,2-dianteisoheptadecanoylglycerol (14-methyl-hexadecanoyl, anteiso-C17) + L-serine => CMP + H+ + Phosphatidylserine (14-methyl-hexadecanoyl, anteiso-C17) in the cytosol. anteisoheptadecanoyl-CDPdiacylglycerol-serine O-phosphatidyltransferase (EC 2.7.8.8), encoded by B838_RS0102335. MetaNetX MNXR28684.
- H+ + Phosphatidylserine (14-methyl-hexadecanoyl, anteiso-C17) => CO2 + Phosphatidylethanolamine (14-methyl-hexadecanoyl, anteiso-C17) in the cytosol. anteisoheptadecanoyl-phosphatidylserine decarboxylase (EC 4.1.1.65), encoded by B838_RS0108375. MetaNetX MNXR28690.
- fa12coa,Anteiso-C17:0 CoA Anteisoheptadecanoyl-CoA + Glycerol 3-phosphate => 1-anteisoheptadecanoyl-sn-glycerol 3-phosphate (14-methyl-hexadecanoyl, anteiso-C17) + CoA in the cytosol. anteisoheptadecanoyl-glycerol-3-phosphate O-acyltransferase (EC 2.3.1.15), encoded by (plsY [WP_005598446.1] or B838_RS0105820) or (B838_RS0109495 and B838_RS0109785). MetaNetX MNXR28663.
- N-Acyl-L-amino acid + H2O <=> R total + H+ + L-2-Amino acid in the cytosol. N-Acyl-L-amino-acid amidohydrolase, encoded by WP_009874939.1.
- ATP + CoA + Pimelate => AMP + Pimeloyl-CoA + Diphosphate in the cytosol. 6-carboxyhexanoate-CoA ligase (EC 6.2.1.14), no gene assigned. MetaNetX MNXR1141.
- 1,2-Diacyl-sn-glycerol (didodecanoyl, n-C12:0) + ATP => ADP + H+ + 1,2-didodecanoyl-sn-glycerol 3-phosphate in the cytosol. diacylglycerol kinase (n-C12:0) (EC 2.7.1.107), encoded by folA [WP_005597400.1] or B838_RS0100780 or DRF63_RS04090 [WP_005597201.1]. MetaNetX MNXR94179.
- CTP + H+ + 1,2-didodecanoyl-sn-glycerol 3-phosphate => CDP-1,2-didodecanoylglycerol + Diphosphate in the cytosol. CDP-diacylglycerol synthetase (n-C12:0) (EC 2.7.7.41), encoded by DRF63_RS02210 [WP_005596459.1] or B838_RS0103235. MetaNetX MNXR68647.
- CDP-1,2-didodecanoylglycerol + Glycerol 3-phosphate => CMP + H+ + Phosphatidylglycerophosphate (didodecanoyl, n-C12:0) in the cytosol. Phosphatidylglycerol synthase (n-C12:0) (EC 2.7.8.5), encoded by WP_005619923.1 or B838_RS0105210. MetaNetX MNXR69692.
- H2O + Phosphatidylglycerophosphate (didodecanoyl, n-C12:0) => Phosphatidylglycerol (didodecanoyl, n-C12:0) + phosphate in the cytosol. phosphatidylglycerol phosphate phosphatase (n-C14:0) (EC 3.1.3.27), encoded by (B838_RS0103640 or DRF63_RS01050 [WP_005595983.1]) or B838_RS0103215. MetaNetX MNXR69680.
- CDP-1,2-didodecanoylglycerol + L-serine => CMP + H+ + phosphatidylserine (didodecanoyl, n-C12:0) in the cytosol. Phosphatidylserine syntase (n-C12:0) (EC 2.7.8.8), encoded by B838_RS0102335. MetaNetX MNXR69812.
- H+ + phosphatidylserine (didodecanoyl, n-C12:0) => CO2 + phosphatidylethanolamine (didodecanoyl, n-C12:0) in the cytosol. Phosphatidylserine decarboxylase (n-C12:0) (EC 4.1.1.65), encoded by B838_RS0108375. MetaNetX MNXR84034.
- 1,2-Diacyl-sn-glycerol (ditetradecanoyl, n-C14:0) + ATP => ADP + H+ + 1,2-ditetradecanoyl-sn-glycerol 3-phosphate in the cytosol. diacylglycerol kinase (n-C14:0) (EC 2.7.1.107), encoded by DRF63_RS04090 [WP_005597201.1] or B838_RS0100780 or folA [WP_005597400.1]. MetaNetX MNXR94180.
- 1,2-Diacyl-sn-glycerol (ditetradec-7-enoyl, n-C14:1) + ATP => ADP + H+ + 1,2-ditetradec-7-enoyl-sn-glycerol 3-phosphate in the cytosol. diacylglycerol kinase (n-C14:1) (EC 2.7.1.107), encoded by folA [WP_005597400.1] or B838_RS0100780 or DRF63_RS04090 [WP_005597201.1]. MetaNetX MNXR94181.
- CTP + H+ + 1,2-ditetradec-7-enoyl-sn-glycerol 3-phosphate => CDP-1,2-ditetradec-7-enoylglycerol + Diphosphate in the cytosol. CDP-diacylglycerol synthetase (n-C14:1) (EC 2.7.7.41), encoded by DRF63_RS02210 [WP_005596459.1] or B838_RS0103235. MetaNetX MNXR68649.
- CDP-1,2-ditetradec-7-enoylglycerol + Glycerol 3-phosphate => CMP + H+ + Phosphatidylglycerophosphate (ditetradec-7-enoyl, n-C14:1) in the cytosol. Phosphatidylglycerol synthase (n-C14:1) (EC 2.7.8.5), encoded by WP_005619923.1 or B838_RS0105210. MetaNetX MNXR69694.
- H2O + Phosphatidylglycerophosphate (ditetradec-7-enoyl, n-C14:1) => Phosphatidylglycerol (ditetradec-7-enoyl, n-C14:1) + phosphate in the cytosol. phosphatidylglycerol phosphate phosphatase (n-C14:1) (EC 3.1.3.27), encoded by (DRF63_RS01050 [WP_005595983.1] or B838_RS0103640) or B838_RS0103215. MetaNetX MNXR94244.
- CDP-1,2-ditetradec-7-enoylglycerol + L-serine => CMP + H+ + phosphatidylserine (ditetradec-7-enoyl, n-C14:1) in the cytosol. Phosphatidylserine syntase (n-C14:1) (EC 2.7.8.8), encoded by B838_RS0102335. MetaNetX MNXR69814.
- H+ + phosphatidylserine (ditetradec-7-enoyl, n-C14:1) => CO2 + phosphatidylethanolamine (ditetradec-7-enoyl, n-C14:1) in the cytosol. Phosphatidylserine decarboxylase (n-C14:1) (EC 4.1.1.65), encoded by B838_RS0108375. MetaNetX MNXR94266.
- 1,2-Diacyl-sn-glycerol (dihexadecanoyl, n-C16:0) + ATP => ADP + H+ + 1,2-dihexadecanoyl-sn-glycerol 3-phosphate in the cytosol. diacylglycerol kinase (n-C16:0) (EC 2.7.1.107), encoded by DRF63_RS04090 [WP_005597201.1] or B838_RS0100780 or folA [WP_005597400.1]. MetaNetX MNXR82117.
- 1,2-Diacyl-sn-glycerol (dihexadec-9-enoyl, n-C16:1) + ATP => ADP + H+ + 1,2-dihexadec-9-enoyl-sn-glycerol 3-phosphate in the cytosol. diacylglycerol kinase (n-C16:1) (EC 2.7.1.107), encoded by folA [WP_005597400.1] or B838_RS0100780 or DRF63_RS04090 [WP_005597201.1]. MetaNetX MNXR94182.
- CTP + H+ + 1,2-dihexadec-9-enoyl-sn-glycerol 3-phosphate => CDP-1,2-dihexadec-9-enoylglycerol + Diphosphate in the cytosol. CDP-diacylglycerol synthetase (n-C16:1) (EC 2.7.7.41), encoded by DRF63_RS02210 [WP_005596459.1] or B838_RS0103235. MetaNetX MNXR68652.
- CDP-1,2-dihexadec-9-enoylglycerol + Glycerol 3-phosphate => CMP + H+ + Phosphatidylglycerophosphate (dihexadec-9-enoyl, n-C16:1) in the cytosol. Phosphatidylglycerol synthase (n-C16:1) (EC 2.7.8.5), encoded by B838_RS0105210 or WP_005619923.1. MetaNetX MNXR69697.
- H2O + Phosphatidylglycerophosphate (dihexadec-9-enoyl, n-C16:1) => Phosphatidylglycerol (dihexadec-9-enoyl, n-C16:1) + phosphate in the cytosol. phosphatidylglycerol phosphate phosphatase (n-C16:1) (EC 3.1.3.27), encoded by (DRF63_RS01050 [WP_005595983.1] or B838_RS0103640) or B838_RS0103215. MetaNetX MNXR69685.
- CDP-1,2-dihexadec-9-enoylglycerol + L-serine => CMP + H+ + phosphatidylserine (dihexadec-9-enoyl, n-C16:1) in the cytosol. Phosphatidylserine syntase (n-C16:1) (EC 2.7.8.8), encoded by B838_RS0102335. MetaNetX MNXR69816.
- H+ + phosphatidylserine (dihexadec-9-enoyl, n-C16:1) => CO2 + phosphatidylethanolamine (dihexadec-9enoyl, n-C16:1) in the cytosol. Phosphatidylserine decarboxylase (n-C16:1) (EC 4.1.1.65), encoded by B838_RS0108375. MetaNetX MNXR84036.
- 1,2-Diacyl-sn-glycerol (dioctadecanoyl, n-C18:0) + ATP => ADP + H+ + 1,2-dioctadecanoyl-sn-glycerol 3-phosphate in the cytosol. diacylglycerol kinase (n-C18:0) (EC 2.7.1.107), encoded by DRF63_RS04090 [WP_005597201.1] or B838_RS0100780 or folA [WP_005597400.1]. MetaNetX MNXR94183.
- 1,2-Diacyl-sn-glycerol (dioctadec-11-enoyl, n-C18:1) + ATP => ADP + H+ + 1,2-dioctadec-11-enoyl-sn-glycerol 3-phosphate in the cytosol. diacylglycerol kinase (n-C18:1) (EC 2.7.1.107), encoded by folA [WP_005597400.1] or B838_RS0100780 or DRF63_RS04090 [WP_005597201.1]. MetaNetX MNXR94184.
- CTP + H+ + 1,2-dioctadec-11-enoyl-sn-glycerol 3-phosphate => CDP-1,2-dioctadec-11-enoylglycerol + Diphosphate in the cytosol. CDP-diacylglycerol synthetase (n-C18:1) (EC 2.7.7.41), encoded by B838_RS0103235 or DRF63_RS02210 [WP_005596459.1]. MetaNetX MNXR68654.
- CDP-1,2-dioctadec-11-enoylglycerol + Glycerol 3-phosphate => CMP + H+ + Phosphatidylglycerophosphate (dioctadec-11-enoyl, n-C18:1) in the cytosol. Phosphatidylglycerol synthase (n-C18:1) (EC 2.7.8.5), encoded by B838_RS0105210 or WP_005619923.1. MetaNetX MNXR69699.
- H2O + Phosphatidylglycerophosphate (dioctadec-11-enoyl, n-C18:1) => Phosphatidylglycerol (dioctadec-11-enoyl, n-C18:1) + phosphate in the cytosol. phosphatidylglycerol phosphate phosphatase (n-C18:1) (EC 3.1.3.27), encoded by (DRF63_RS01050 [WP_005595983.1] or B838_RS0103640) or B838_RS0103215. MetaNetX MNXR69687.
- CDP-1,2-dioctadec-11-enoylglycerol + L-serine => CMP + H+ + phosphatidylserine (dioctadec-11-enoyl, n-C18:1) in the cytosol. Phosphatidylserine syntase (n-C18:1) (EC 2.7.8.8), encoded by B838_RS0102335. MetaNetX MNXR69818.
- H+ + phosphatidylserine (dioctadec-11-enoyl, n-C18:1) => CO2 + phosphatidylethanolamine (dioctadec-11-enoyl, n-C18:1) in the cytosol. Phosphatidylserine decarboxylase (n-C18:1) (EC 4.1.1.65), encoded by B838_RS0108375. MetaNetX MNXR69807.
- sn-Glycero-3-phosphocholine + H2O => Choline + Glycerol 3-phosphate + H+ in the cytosol. Glycerophosphodiester Phosphodiesterase (Glycerophosphocholine) (EC 3.1.4.2, 3.1.4.46), encoded by WP_005616821.1 or B838_RS0103415. Rhea 16064; KEGG R01030; MetaNetX MNXR100410.
- Choline + NADP+ <=> betaine aldehyde + H+ + NADPH in the cytosol. Choline dehydrogenase (NADP), encoded by B838_RS0106010 or B838_RS0101675.
- Dodecanoyl-ACP (n-C12:0ACP) + Glycerol 3-phosphate => 1-acyl-sn-glycerol 3-phosphate(2-) + acyl carrier protein in the cytosol. glycerol-3-phosphate acyltransferase (C12:0) (EC 2.3.1.15), encoded by (B838_RS0105820 or plsY [WP_005598446.1]) or (B838_RS0109495 and B838_RS0109785). MetaNetX MNXR55513.
- 1-acyl-sn-glycerol 3-phosphate(2-) + Dodecanoyl-ACP (n-C12:0ACP) => acyl carrier protein + 1,2-didodecanoyl-sn-glycerol 3-phosphate in the cytosol. 1-tetradecanoyl-sn-glycerol 3-phosphate O-acyltransferase (n-C12:0) (EC 2.3.1.51), encoded by WP_005608765.1 or B838_RS0110755. MetaNetX MNXR68311.
- Glycerol 3-phosphate + Myristoyl-ACP (n-C14:0ACP) => 1-tetradecanoyl-sn-glycerol 3-phosphate + acyl carrier protein in the cytosol. glycerol-3-phosphate acyltransferase (C14:0) (EC 2.3.1.15), encoded by (B838_RS0105820 or plsY [WP_005598446.1]) or (B838_RS0109785 and B838_RS0109495). MetaNetX MNXR69065.
- 1-tetradecanoyl-sn-glycerol 3-phosphate + Myristoyl-ACP (n-C14:0ACP) => acyl carrier protein + 1,2-ditetradecanoyl-sn-glycerol 3-phosphate in the cytosol. 1-tetradecanoyl-sn-glycerol 3-phosphate O-acyltransferase (n-C14:0) (EC 2.3.1.51), encoded by B838_RS0110755 or WP_005608765.1. MetaNetX MNXR81582.
- Glycerol 3-phosphate + cis-tetradec-7-enoyl-[acyl-carrier protein] (n-C14:1) => 1-tetradec-7-enoyl-sn-glycerol 3-phosphate + acyl carrier protein in the cytosol. glycerol-3-phosphate acyltransferase (C14:1) (EC 2.3.1.15), encoded by (B838_RS0105820 or plsY [WP_005598446.1]) or (B838_RS0109785 and B838_RS0109495). MetaNetX MNXR69066.
- 1-tetradec-7-enoyl-sn-glycerol 3-phosphate + cis-tetradec-7-enoyl-[acyl-carrier protein] (n-C14:1) => acyl carrier protein + 1,2-ditetradec-7-enoyl-sn-glycerol 3-phosphate in the cytosol. 1-tetradec-7-enoyl-sn-glycerol 3-phosphate O-acyltransferase (n-C14:1) (EC 2.3.1.51), encoded by WP_005608765.1 or B838_RS0110755. MetaNetX MNXR68313.
- Glycerol 3-phosphate + Palmitoyl-ACP (n-C16:0ACP) => 1-hexadecanoyl-sn-glycerol 3-phosphate + acyl carrier protein in the cytosol. glycerol-3-phosphate acyltransferase (C16:0) (EC 2.3.1.15), encoded by (B838_RS0105820 or plsY [WP_005598446.1]) or (B838_RS0109785 and B838_RS0109495). MetaNetX MNXR69067.
- 1-hexadecanoyl-sn-glycerol 3-phosphate + Palmitoyl-ACP (n-C16:0ACP) => acyl carrier protein + 1,2-dihexadecanoyl-sn-glycerol 3-phosphate in the cytosol. 1-hexadecanoyl-sn-glycerol 3-phosphate O-acyltransferase (n-C16:0) (EC 2.3.1.51), encoded by WP_005608765.1 or B838_RS0110755. MetaNetX MNXR81583.
- Glycerol 3-phosphate + cis-hexadec-9-enoyl-[acyl-carrier protein] (n-C16:1) => 1-hexadec-9-enoyl-sn-glycerol 3-phosphate + acyl carrier protein in the cytosol. glycerol-3-phosphate acyltransferase (C16:1) (EC 2.3.1.15), encoded by (plsY [WP_005598446.1] or B838_RS0105820) or (B838_RS0109495 and B838_RS0109785). MetaNetX MNXR82925.
- 1-hexadec-9-enoyl-sn-glycerol 3-phosphate + cis-hexadec-9-enoyl-[acyl-carrier protein] (n-C16:1) => acyl carrier protein + 1,2-dihexadec-9-enoyl-sn-glycerol 3-phosphate in the cytosol. 1-hexadec-7-enoyl-sn-glycerol 3-phosphate O-acyltransferase (n-C16:1) (EC 2.3.1.51), encoded by B838_RS0110755 or WP_005608765.1. MetaNetX MNXR81585.
- Glycerol 3-phosphate + Octadecanoyl-ACP (n-C18:0ACP) => 1-octadecanoyl-sn-glycerol 3-phosphate + acyl carrier protein in the cytosol. glycerol-3-phosphate acyltransferase (C18:0) (EC 2.3.1.15), encoded by (B838_RS0105820 or plsY [WP_005598446.1]) or (B838_RS0109785 and B838_RS0109495). MetaNetX MNXR82926.
- 1-octadecanoyl-sn-glycerol 3-phosphate + Octadecanoyl-ACP (n-C18:0ACP) => acyl carrier protein + 1,2-dioctadecanoyl-sn-glycerol 3-phosphate in the cytosol. 1-octadecanoyl-sn-glycerol 3-phosphate O-acyltransferase (n-C18:0) (EC 2.3.1.51), encoded by B838_RS0110755 or WP_005608765.1. MetaNetX MNXR81586.
- Glycerol 3-phosphate + cis-octadec-11-enoyl-[acyl-carrier protein] (n-C18:1) => 1-octadec-11-enoyl-sn-glycerol 3-phosphate + acyl carrier protein in the cytosol. glycerol-3-phosphate acyltransferase (C18:1) (EC 2.3.1.15), encoded by (plsY [WP_005598446.1] or B838_RS0105820) or (B838_RS0109785 and B838_RS0109495). MetaNetX MNXR82928.
- 1-octadec-11-enoyl-sn-glycerol 3-phosphate + cis-octadec-11-enoyl-[acyl-carrier protein] (n-C18:1) => acyl carrier protein + 1,2-dioctadec-11-enoyl-sn-glycerol 3-phosphate in the cytosol. 1-octadec-7-enoyl-sn-glycerol 3-phosphate O-acyltransferase (n-C18:1) (EC 2.3.1.51), encoded by B838_RS0110755 or WP_005608765.1. MetaNetX MNXR81588.
- CTP + Glycerol 3-phosphate + H+ => CDPglycerol + Diphosphate in the cytosol. glycerol-3-phosphate cytidylyltransferase (EC 2.7.7.39), encoded by WP_005602292.1 or B838_RS0106900. MetaNetX MNXR99874.
- Glycerol 3-phosphate + NAD+ <=> Dihydroxyacetone phosphate + H+ + NADH in the cytosol. Glycerol-3-Phosphate Dehydrogenase (NAD) (EC 1.1.1.94), encoded by B838_RS0110850 or B838_RS0110850. MetaNetX MNXR2438.
- Dihydroxyacetone phosphate + H2O => glycerone + phosphate in the cytosol. Alkaline Phosphatase (EC 3.1.3.1), encoded by WP_012478425.1 or B838_RS0101010. MetaNetX MNXR662.
- Glycerol 3-phosphate + NADP+ => Dihydroxyacetone phosphate + H+ + NADPH in the cytosol. glycerol-3-phosphate dehydrogenase (NADP) (EC 1.1.1.94), encoded by B838_RS0110850 or B838_RS0110850. Rhea 11099; KEGG R00844; MetaNetX MNXR99877.
- Glycerol 3-phosphate + Ubiquinone-8 => Dihydroxyacetone phosphate + Ubiquinol-8 in the cytosol. glycerol-3-phosphate dehydrogenase (ubiquinone-8) (EC 1.1.99.5), encoded by (WP_005611546.1 or B838_RS0103405) and B838_RS0103410. MetaNetX MNXR69074.
- Glycerol 3-phosphate + Menaquinone 8 => Dihydroxyacetone phosphate + Menaquinol 8 in the cytosol. glycerol-3-phosphate dehydrogenase (menaquinone-8) (EC 1.1.99.5), encoded by (B838_RS0103405 or WP_005611546.1) and B838_RS0103410. MetaNetX MNXR26706.
- 2-Demethylmenaquinone 8 + Glycerol 3-phosphate => 2-Demethylmenaquinol 8 + Dihydroxyacetone phosphate in the cytosol. glycerol-3-phosphate dehydrogenase (demethylmenaquinone-8) (EC 1.1.99.5), encoded by (B838_RS0103405 or WP_005611546.1) and B838_RS0103410. MetaNetX MNXR69075.
- FAD + Glycerol 3-phosphate => Dihydroxyacetone phosphate + FADH2 in the cytosol. glycerol 3 phosphate dehydrogenase FAD irreversible, encoded by (B838_RS0103405 or WP_005611546.1) or B838_RS0103410.
- sn-Glycero-3-phosphoethanolamine + H2O => Ethanolamine + Glycerol 3-phosphate + H+ in the cytosol. Glycerophosphodiester phosphodiesterase (Glycerophosphoethanolamine) (EC 3.1.4.46), encoded by WP_005616821.1 or B838_RS0103415. MetaNetX MNXR2803.
- Glycerophosphoglycerol + H2O => Glycerol 3-phosphate + Glycerol + H+ in the cytosol. Glycerophosphodiester phosphodiesterase (Glycerophosphoglycerol) (EC 3.1.4.46), encoded by WP_005616821.1 or B838_RS0103415. MetaNetX MNXR69183.
- cholesterol + Phosphatidylcholine => lysophosphatidylcholine + cholesterol ester in the cytosol. Phosphatidylcholine:Sterol O-Acyltransferase (EC 2.3.1.43), encoded by B838_RS0109875 or WP_005601277.1. Rhea 21207; KEGG R02114.
- 2-Acyl-Sn-Glycero-3-Phosphocholine <=> lysophosphatidylcholine in the cytosol. Lysolecithin 2,3-acylmutase, encoded by B838_RS0104530 or WP_005617942.1 or B838_RS0110605.
- 1,2-Dianteisoheptadecanoyl-sn-glycerol + ATP => ADP + H+ + 1,2-dianteisoheptadecanoyl-sn-glycerol 3-phosphate (14-methyl-hexadecanoyl, anteiso-C17) in the cytosol. anteisoheptadecanoyl-Diacylglycerol kinase (EC 2.7.1.107), encoded by folA [WP_005597400.1] or DRF63_RS04090 [WP_005597201.1] or B838_RS0100780. MetaNetX MNXR28711.
- 1,2-Dianteisopentadecanoyl-sn-glycerol + ATP => ADP + H+ + 1,2-dianteisopentadecanoyl-sn-glycerol 3-phosphate (12-methyl-tetradecanoyl, anteiso-C15) in the cytosol. anteisopentadecanoyl-Diacylglycerol kinase (EC 2.7.1.107), encoded by folA [WP_005597400.1] or DRF63_RS04090 [WP_005597201.1] or B838_RS0100780. MetaNetX MNXR28714.
- 1,2-Diisoheptadecanoyl-sn-glycerol + ATP => ADP + H+ + 1,2-diisoheptadecanoyl-sn-glycerol 3-phosphate (15-methyl-hexadecanoyl, iso-C17) in the cytosol. isoheptadecanoyl-Diacylglycerol kinase (EC 2.7.1.107), encoded by folA [WP_005597400.1] or B838_RS0100780 or DRF63_RS04090 [WP_005597201.1]. MetaNetX MNXR28710.
- 1,2-Diisohexadecanoyl-sn-glycerol + ATP => ADP + H+ + 1,2-diisohexadecanoyl-sn-glycerol 3-phosphate (14-methyl-pentadecanoyl, iso-C16) in the cytosol. isohexadecanoyl-Diacylglycerol kinase (EC 2.7.1.107), encoded by folA [WP_005597400.1] or B838_RS0100780 or DRF63_RS04090 [WP_005597201.1]. MetaNetX MNXR28715.
- 1,2-Diisopentadecanoyl-sn-glycerol + ATP => ADP + H+ + 1,2-diisopentadecanoyl-sn-glycerol 3-phosphate (13-methyl-tetradecanoyl, iso-C15) in the cytosol. isopentadecanoyl-Diacylglycerol kinase (EC 2.7.1.107), encoded by folA [WP_005597400.1] or B838_RS0100780 or DRF63_RS04090 [WP_005597201.1]. MetaNetX MNXR28713.
- 1,2-Diisotetradecanoyl-sn-glycerol + ATP => ADP + H+ + 1,2-diisotetradecanoyl-sn-glycerol 3-phosphate (12-methyl-tridecanoyl, iso-C14) in the cytosol. isotetradecanoyl-Diacylglycerol kinase (EC 2.7.1.107), encoded by B838_RS0100780 or DRF63_RS04090 [WP_005597201.1] or folA [WP_005597400.1]. MetaNetX MNXR28712.
- N-methylethanolaminium phosphate(1-) + CTP + H+ <=> CDP-N-methylethanolamine + Diphosphate in the cytosol. CTP:N-methylethanolamine-phosphate cytidylyltransferase, encoded by WP_005607739.1 or B838_RS0100610.

Subsystem: Glycerophospholipid metabolism